# Oxidative phosphorylation - Mycoplasmopsis fermentans PG18
KEGG pathway mfp00190
Organism: Mycoplasmopsis fermentans PG18 (Prokaryotes > Bacteria > Mycoplasmatota > Mycoplasmopsis)
Projected from a reference pathway through KEGG orthologs, so not all of it need apply to this organism.
Class: Metabolism > Energy metabolism

Genes:
- MBIO_0702: inorganic pyrophosphatase [K01507; EC 3.6.1.1]
- MBIO_0303: F-type H+-transporting ATPase subunit a [K02108]
- MBIO_0305: F-type H+-transporting ATPase subunit b [K02109]
- MBIO_0304: F-type H+-transporting ATPase subunit c [K02110]
- MBIO_0307: F-type H+/Na+-transporting ATPase subunit alpha [K02111; EC 7.1.2.2, 7.2.2.1]
- MBIO_0309: F-type H+/Na+-transporting ATPase subunit beta [K02112; EC 7.1.2.2, 7.2.2.1]
- MBIO_0306: F-type H+-transporting ATPase subunit delta [K02113]
- MBIO_0310: F-type H+-transporting ATPase subunit epsilon [K02114]
- MBIO_0308: F-type H+-transporting ATPase subunit gamma [K02115]

Modules complete in this genome:
- F-type ATPase, prokaryotes and chloroplasts (M00157)
